retinoate biosynthesis I in an organism or community that the file does not name
Subsystem of Fischerella-sp-NIES-3754 (paromita98/RECONSTRUCTION-OF-GENOME-SCALE-METABOLIC-MODEL), a genome-scale metabolic model of an organism or community that the file does not name. It holds 3 reactions and 4 genes.

1. Retinol:NAD+ oxidoreductase, EC 1.1.1.1
   NAD + Retinol <=> H+ + NADH + Retinal  (cytosol)
   KEGG R02124; MetaNetX MNXR103439

2. retinal:NAD+ oxidoreductase, EC 1.2.1.36
   H2O + NAD + Retinal <=> 2 H+ + NADH + Tretin M  (cytosol)
   Genes: NZ_AP017305_1_109127_107772 or NZ_AP017305_1_2874649_2876100 or NZ_AP017305_1_5547849_5546341 or NZ_AP017305_1_5583304_5581871
   KEGG R02123; MetaNetX MNXR103412

3. retinal:NAD+ oxidoreductase, EC 1.2.1.36
   H2O + NAD + 9-cis-Retinal <=> 2 H+ + NADH + 9-cis-Retinoic acid  (cytosol)
   Genes: NZ_AP017305_1_109127_107772 or NZ_AP017305_1_2874649_2876100 or NZ_AP017305_1_5547849_5546341 or NZ_AP017305_1_5583304_5581871
   KEGG R08385; MetaNetX MNXR111930

Genes: NZ_AP017305_1_109127_107772, NZ_AP017305_1_2874649_2876100, NZ_AP017305_1_5547849_5546341, NZ_AP017305_1_5583304_5581871